# De Novo Triacylglycerol Biosynthesis TG(i-21:0/13:0/i-16:0) (SMP0111308, PW112351)

Organism: Bos taurus
Category: Metabolic

## Reactions
1. NADH + Dihydroxyacetone phosphate + Hydrogen Ion => NAD + Glycerol 3-phosphate; enzyme: Glycerol-3-phosphate dehydrogenase [NAD(+)], cytoplasmic (GPD1)
2. Isoheneicosanoyl-CoA + Glycerol 3-phosphate => Coenzyme A + LPA(i-21:0/0:0); enzyme: Dihydroxyacetone phosphate acyltransferase (GNPAT)
3. Transport: LPA(i-21:0/0:0) [Mitochondrial Outer Membrane] => LPA(i-21:0/0:0) [Endoplasmic Reticulum Membrane]
4. LPA(i-21:0/0:0) + Tridecanoyl-CoA => Coenzyme A + PA(i-21:0/13:0); enzyme: 1-acyl-sn-glycerol-3-phosphate acyltransferase alpha (AGPAT1)
5. Water + PA(i-21:0/13:0) => DG(i-21:0/13:0/0:0) + Phosphate; enzyme: Lipin 1 (LPIN1)
6. DG(i-21:0/13:0/0:0) + Isohexadecanoyl-CoA => Coenzyme A + TG(i-21:0/13:0/i-16:0); enzyme: Diacylglycerol O-acyltransferase 1 (DGAT1)

## Linked pathways
Glycolysis via Dihydroxyacetone phosphate

## Proteins
Glycerol-3-phosphate dehydrogenase [NAD(+)], cytoplasmic (GPD1, Q5EA88); Dihydroxyacetone phosphate acyltransferase (GNPAT, A4IF87); Lipin 1 (LPIN1, E1BPE8); Diacylglycerol O-acyltransferase 1 (DGAT1, Q8MK44); 1-acyl-sn-glycerol-3-phosphate acyltransferase alpha (AGPAT1, Q95JH2)

## Metabolites
Coenzyme A; DG(i-21:0/13:0/0:0); Dihydroxyacetone phosphate; Glycerol 3-phosphate; Hydrogen Ion; Isoheneicosanoyl-CoA; Isohexadecanoyl-CoA; LPA(i-21:0/0:0); NAD; NADH; PA(i-21:0/13:0); Phosphate; TG(i-21:0/13:0/i-16:0); Tridecanoyl-CoA; Water

## Summary
A triglyceride (TG, triacylglycerol, TAG, or triacylglyceride) is an ester derived from glycerol and three fatty acids. Triglycerides are the main constituents of body fat in humans and other animals, as well as vegetable fat. They are also present in the blood to enable the bidirectional transference of adipose fat and blood glucose from the liver, and are a major component of human skin oils (Wikipedia). De novo biosynthesis of triglycerides is also known as the phosphatidic acid pathway, and it is mainly associated with the liver and adipose tissue. All membrane-localized enzymes are coloured dark green in the image. First, dihydroxyacetone phosphate (or glycerone phosphate) from glycolysis is used by the cytosolic enzyme glycerol-3-phosphate dehydrogenase [NAD(+)] to synthesize sn-glycerol 3-phosphate. Second, the mitochondrial outer membrane enzyme glycerol-3-phosphate acyltransferase esterifies an acyl-group to the sn-1 position of sn-glycerol 3-phosphate to form 1-acyl-sn-glycerol 3-phosphate (lysophosphatidic acid or LPA). The next three steps are localized to the endoplasmic reticulum membrane. The enzyme 1-acyl-sn-glycerol-3-phosphate acyltransferase converts LPA into phosphatidic acid (1,2-diacyl-sn-glycerol 3-phosphate) by esterifying an acyl-group to the sn-2 position of the glycerol backbone. Next, magnesium-dependent phosphatidate phosphatase catalyzes the conversion of phosphatidic acid into diacylglycerol. Last, the enzyme diacylglycerol O-acyltransferase synthesizes triacylglycerol from diacylglycerol and a fatty acyl-CoA.